UDP-N-acetyl-D-glucosamine biosynthesis II in an organism or community that the file does not name
Subsystem of output_orthofinder_from_UTI89 (PaulineGHG/aucomana), a genome-scale metabolic model of an organism or community that the file does not name. It holds 4 reactions and 9 genes.

1. putative NAGC-like transcriptional regulator (GLUCOKIN-RXN)
   D-glucopyranose + ATP -> D-glucopyranose 6-phosphate + ADP + H+  (cytosol)
   Genes: (LF82_1444) or (LF82_0480) or (LF82_0842) or (LF82_1449) or (LF82_1441) or (LF82_0477)

2. glucose-6-phosphate isomerase (PGLUCISOM-RXN)
   D-glucopyranose 6-phosphate <-> β-D-fructofuranose 6-phosphate  (cytosol)
   Genes: LF82_1629

3. L-glutamine:D-fructose-6-phosphate aminotransferase (L-GLN-FRUCT-6-P-AMINOTRANS-RXN)
   β-D-fructofuranose 6-phosphate + L-glutamine <-> D-glucosamine 6-phosphate + L-glutamate  (cytosol)
   Genes: LF82_0844

4. bifunctional N-acetyl glucosamine-1-phosphate uridyltransferase/glucosamine-1-phosphate acetyltransferase (NAG1P-URIDYLTRANS-RXN)
   UTP + H+ + N-acetyl-α-D-glucosamine 1-phosphate -> UDP-N-acetyl-α-D-glucosamine + diphosphate  (cytosol)
   Genes: LF82_0845